Valine, leucine, and isoleucine metabolism in Desulfovibrio piger ATCC 29098
Subsystem of Desulfovibrio piger ATCC 29098 (cgj-tang/MAMBO_MCMC_run), a genome-scale metabolic model of Desulfovibrio piger ATCC 29098. It holds 20 reactions and 14 genes.
The model file names no subsystems; reactions are grouped by the subsystem or pathway that their identifiers have in BiGG, VMH, KEGG or MetaCyc, so a group may be only a fragment of its pathway.

1. dihydroxy-acid dehydratase (2,3-dihydroxy-3-methylbutanoate) (DHAD1), EC 4.2.1.9
   (R)-2,3-Dihydroxy-3-methylbutanoate -> 3-methyl-2-oxobutanoate + H2O  (cytosol)
   Genes: 411464.8.peg.2200 [g156]

2. 3-methyl-2-oxobutanoate synthase (3MOBS), EC 2.3.3.13, 4.1.3.12
   3-Carboxy-3-hydroxy-4-methylpentanoate + CoA + H+ <-> 3-methyl-2-oxobutanoate + Acetyl-CoA + H2O  (cytosol)
   Genes: 411464.8.peg.2311 [g7]

3. valine transaminase (VALTA), EC 2.6.1.42
   2-Oxoglutarate + L-valine <-> 3-methyl-2-oxobutanoate + L-glutamate(1-)  (cytosol)
   Genes: 411464.8.peg.1792 [g279]

4. isoleucine transaminase (ILETA), EC 2.6.1.42
   2-Oxoglutarate + L-isoleucine <-> 3-methyl-2-oxopentanoate + L-glutamate(1-)  (cytosol)
   Genes: 411464.8.peg.1792 [g279]

5. leucine transaminase (LEUTA), EC 2.6.1.6
   2-Oxoglutarate + L-leucine <-> 4-methyl-2-oxopentanoate + L-glutamate(1-)  (cytosol)
   Genes: 411464.8.peg.1792 [g279]

6. 3-isopropylmalate dehydrogenase (EC 1.1.1.85) (IPMDr)
   3-Carboxy-2-hydroxy-4-methylpentanoate + NAD+ <-> 3-Carboxy-4-methyl-2-oxopentanoate + H+ + NADH  (cytosol)
   Genes: 411464.8.peg.2314 [g300]

7. 2-Oxo-4-methyl-3-carboxypentanoate decarboxylation (OMCDC), EC 1.1.1.85
   3-Carboxy-4-methyl-2-oxopentanoate + H+ -> 4-methyl-2-oxopentanoate + CO2  (cytosol)

8. 3-isopropylmalate dehydratase (IPPMIa), EC 4.2.1.33
   3-Carboxy-2-hydroxy-4-methylpentanoate <-> 2-Isopropylmaleate + H2O  (cytosol)
   Genes: 411464.8.peg.2312 [g301] and 411464.8.peg.2313 [g302]

9. 2-isopropylmalate hydratase (IPPMIb), EC 4.2.1.33
   2-Isopropylmaleate + H2O <-> 3-Carboxy-3-hydroxy-4-methylpentanoate  (cytosol)
   Genes: 0000000.0.peg.2312 [g303] and 0000000.0.peg.2313 [g304]

10. ketol-acid reductoisomerase (2,3-dihydroxy-3-methylbutanoate) (KARA1), EC 1.1.1.86
   (R)-2,3-Dihydroxy-3-methylbutanoate + NADP+ <-> (S)-2-Acetolactate + H+ + NADPH  (cytosol)
   Genes: 411464.8.peg.1192 [g305]

11. (S)-2-Acetolactate isomerase (ALACI), EC 5.4.99.3, 1.1.1.86
   (S)-2-Acetolactate <-> 2-Oxo-3-hydroxyisovalerate  (cytosol)
   Genes: 0000000.0.peg.1192 [g1]

12. ketol-acid reductoisomerase (2,3-dihydroxy-3-methylbutanoate) (KARA3), EC 1.1.1.86
   (R)-2,3-Dihydroxy-3-methylbutanoate + NADP+ <-> 2-Oxo-3-hydroxyisovalerate + H+ + NADPH  (cytosol)
   Genes: 411464.8.peg.1192 [g305]

13. methylmalonate-semialdehyde dehydrogenase (MMSAD1), EC 1.2.1.27
   2-methyl-3-oxopropanoate + CoA + NAD+ -> CO2 + NADH + Propanoyl-CoA  (cytosol)
   Genes: 0000000.0.peg.1407 [g334]

14. L-threonine deaminase (THRD_L), EC 4.3.1.19
   L-threonine -> 2-Oxobutanoate + Ammonium  (cytosol)
   Genes: 411464.8.peg.5 [g488]

15. (S)-2-Aceto-2-hydroxybutanoate pyruvate-lyase (carboxylating) (ACHBPL), EC 2.2.1.6
   2-Oxobutanoate + Hydroxy ethyl Thiamin diphosphate <-> (S)-2-Aceto-2-hydroxybutanoate + Thiamine diphosphate  (cytosol)
   Genes: 411464.8.peg.1190 [g23] and 411464.8.peg.1191 [g24]

16. (S)-2-Aceto-2-hydroxybutanoate isomerase (2AHBUTI), EC 1.1.1.86, 5.4.99.3
   (S)-2-Aceto-2-hydroxybutanoate <-> (R)-3-Hydroxy-3-methyl-2-oxopentanoate  (cytosol)
   Genes: 0000000.0.peg.1192 [g1]

17. (R)-2,3-Dihydroxy-3-methylpentanoate:NADP+ oxidoreductase (23DHMPO), EC 1.1.1.86
   (R)-2,3-Dihydroxy-3-methylpentanoate + NADP+ <-> (R)-3-Hydroxy-3-methyl-2-oxopentanoate + H+ + NADPH  (cytosol)
   Genes: 0000000.0.peg.1192 [g1]

18. ketol-acid reductoisomerase (2-Acetolactate) (KARA2), EC 1.1.1.86
   (S)-2-Aceto-2-hydroxybutanoate + H+ + NADPH <-> (R)-2,3-Dihydroxy-3-methylpentanoate + NADP+  (cytosol)
   Genes: 411464.8.peg.1192 [g305]

19. Dihydroxy-acid dehydratase (2,3-dihydroxy-3-methylpentanoate) (DHAD2), EC 4.2.1.9
   (R)-2,3-Dihydroxy-3-methylpentanoate -> 3-methyl-2-oxopentanoate + H2O  (cytosol)
   Genes: 411464.8.peg.2200 [g156]

20. Lipoamide synthase (LPAMS), EC 1.2.4.1
   S-Acetyldihydrolipoamide + Thiamine diphosphate -> Hydroxy ethyl Thiamin diphosphate + lipoamide  (cytosol)